One subsystem of AGORA2 Escherichia coli BCE007 MS 11, a genome-scale metabolic model of Escherichia coli BCE007 MS 11, version 2.01: 16 reactions and 20 genes.

- 2-Deoxy-5-hydroxymethylcytidine-5-diphosphate + ATP <=> 2-Deoxy-5-hydroxymethylcytidine-5-triphosphate + ADP in the cytosol. ATP:2-deoxy-5-hydroxymethylcytidine-5-diphosphate phosphotransferase, encoded by WP_000963837.1.
- cytosine + H2O + H+ => Ammonium + uracil in the cytosol. Cytosine Deaminase (EC 3.5.4.1), encoded by ECBCE007MS11_RS22490 or WP_001301240.1.
- phosphate + Uridine <=> alpha-D-Ribose 1-phosphate + uracil in the cytosol. Pyrimidine-Nucleoside Phosphorylase (Uracil) (EC 2.4.2.2, 2.4.2.3), encoded by ECBCE007MS11_RS04815 or WP_000045180.1.
- dCTP + 2 H2O => dUMP + Ammonium + Diphosphate in the cytosol. dCTP aminohydrolase (dUMP-forming), encoded by WP_001394490.1 or ECBCE007MS11_RS13490.
- dUMP + H2O => Deoxyuridine + phosphate in the cytosol. 5-Nucleotidase (dUMP) (EC 3.1.3.5, 3.1.3.89), encoded by ECBCE007MS11_RS21825 or ECBCE007MS11_RS10420.
- 5,6-dihydrouracil + H2O => N-carbamoyl-beta-alaninate + H+ in the cytosol. Dihydropyrimidinase (5, 6-Dihydrouracil) (EC 3.5.2.2), encoded by ECBCE007MS11_RS01870 or ECBCE007MS11_RS00430 or ECBCE007MS11_RS03120.
- 5,6-dihydrothymine + H2O => 3-Ureidoisobutyrate + H+ in the cytosol. Dihydropyrimidinase (Dihydrothymine) (EC 3.5.2.2), encoded by ECBCE007MS11_RS03120 or ECBCE007MS11_RS01870 or ECBCE007MS11_RS00430.
- dUTP + H2O => dUMP + H+ + Diphosphate in the cytosol. DUTP Diphosphatase (EC 3.6.1.-, 3.6.1.23, 3.6.1.9), encoded by (ECBCE007MS11_RS05840 or WP_000976070.1) or (ECBCE007MS11_RS08330 or WP_001281927.1 or WP_001295291.1).
- 5-Methylcytosine + H2O + H+ => Ammonium + Thymine in the cytosol. 5-Methylcytosine aminohydrolase (EC 3.5.4.1), encoded by ECBCE007MS11_RS22490 or WP_001301240.1.
- phosphate + Thymidine <=> 2-Deoxy-D-ribose 1-phosphate + Thymine in the cytosol. Thymidine Phosphorylase (EC 2.4.2.2, 2.4.2.4), encoded by ECBCE007MS11_RS24430 or WP_001395380.1.
- H2O + UMP => phosphate + Uridine in the cytosol. 5-Nucleotidase (UMP) (EC 3.1.3.5), encoded by ECBCE007MS11_RS21825.
- dCMP + H2O => Deoxycytidine + phosphate in the cytosol. 5-Nucleotidase (dCMP) (EC 3.1.3.5, 3.1.3.89), encoded by ECBCE007MS11_RS21825.
- Deoxycytidine + H2O + H+ => Deoxyuridine + Ammonium in the cytosol. Deoxycytidine Deaminase (EC 3.5.4.5), encoded by (WP_001394490.1 or ECBCE007MS11_RS13490) or ECBCE007MS11_RS21590.
- CMP + H2O => Cytidine + phosphate in the cytosol. 5-Nucleotidase (CMP) (EC 3.1.3.5, 3.1.3.91), encoded by ECBCE007MS11_RS21825.
- Cytidine + H2O + H+ => Ammonium + Uridine in the cytosol. Cytidine Deaminase (EC 3.5.4.5), encoded by (WP_001394490.1 or ECBCE007MS11_RS13490) or ECBCE007MS11_RS21590.
- dTMP + H2O => phosphate + Thymidine in the cytosol. 5-Nucleotidase (dTMP) (EC 3.1.3.35, 3.1.3.5, 3.1.3.89), encoded by ECBCE007MS11_RS21825.

Subsystem: Pyrimidine catabolism